MGYG000318321.gff (ParkinsonLab/ChickenGIT_modeling): (S)-lactate fermentation to propanoate, acetate and hydrogen
Organism: an organism or community that the file does not name
6 reactions and 4 genes.

1. ATP:acetate phosphotransferase (rxn00225_c0), EC 2.7.2.1
   ATP + Acetate <=> ADP + Acetylphosphate  (cytosol)
   Genes: MGYG000318321_1_149189_147990
   KEGG R00315; MetaNetX MNXR95269

2. acetyl-CoA:phosphate acetyltransferase (rxn00173_c0), EC 2.3.1.8
   Phosphate + Acetyl-CoA <=> CoA + Acetylphosphate  (cytosol)
   Genes: MGYG000318321_1_150190_149216
   KEGG R00230; MetaNetX MNXR103319

3. (S)-Lactate:NAD+ oxidoreductase (rxn00499_c0), EC 1.1.1.27
   NAD + L-Lactate <=> Pyruvate + H+ + NADH  (cytosol)
   Genes: MGYG000318321_7_72103_71186
   KEGG R00703; MetaNetX MNXR101040

4. Acetyl-CoA:formate C-acetyltransferase (rxn00157_c0), EC 2.3.1.54
   Pyruvate + CoA => Acetyl-CoA + Formate  (cytosol)
   Genes: MGYG000318321_16_14850_17066
   KEGG R00212; MetaNetX MNXR102514

5. 3-Mercaptolactate:NAD+ oxidoreductase (rxn02228_c0), EC 1.1.1.27
   NAD + 3-Mercaptolactate <=> H+ + NADH + Mercaptopyruvate  (cytosol)
   Genes: MGYG000318321_7_72103_71186
   KEGG R03104; MetaNetX MNXR107949

6. propanoyl-CoA:formate C-propanoyltransferase (rxn04794_c0), EC 2.3.1.54
   CoA + 2-Oxobutyrate => Formate + Propionyl-CoA  (cytosol)
   Genes: MGYG000318321_16_14850_17066
   KEGG R06987; MetaNetX MNXR102135

Genes: MGYG000318321_16_14850_17066, MGYG000318321_1_150190_149216, MGYG000318321_1_149189_147990, MGYG000318321_7_72103_71186